# Cardiolipin Biosynthesis CL(22:5(4Z,7Z,10Z,13Z,16Z)/16:0/16:0/16:1(9Z)) (SMP0233842)

Organism: Homo sapiens
Category: Metabolite Pathway / Metabolic

## Description
Cardiolipin (CL) is an important component of the inner mitochondrial membrane where it constitutes about 20% of the total lipid composition. It is essential for the optimal function of numerous enzymes that are involved in mitochondrial energy metabolism (Wikipedia). Cardiolipin biosynthesis occurs mainly in the mitochondria, but there also exists an alternative synthesis route for CDP-diacylglycerol that takes place in the endoplasmic reticulum. This second route may supplement this pathway. All membrane-localized enzymes are coloured dark green in the image. First, dihydroxyacetone phosphate (or glycerone phosphate) from glycolysis is used by the cytosolic enzyme glycerol-3-phosphate dehydrogenase [NAD(+)] to synthesize sn-glycerol 3-phosphate. Second, the mitochondrial outer membrane enzyme glycerol-3-phosphate acyltransferase esterifies an acyl-group to the sn-1 position of sn-glycerol 3-phosphate to form 1-acyl-sn-glycerol 3-phosphate (lysophosphatidic acid or LPA). Third, the enzyme 1-acyl-sn-glycerol-3-phosphate acyltransferase converts LPA into phosphatidic acid (PA or 1,2-diacyl-sn-glycerol 3-phosphate) by esterifying an acyl-group to the sn-2 position of the glycerol backbone. PA is then transferred to the inner mitochondrial membrane to continue cardiolipin synthesis. Fourth, magnesium-dependent phosphatidate cytidylyltransferase catalyzes the conversion of PA into CDP-diacylglycerol. Fifth, CDP-diacylglycerol--glycerol-3-phosphate 3-phosphatidyltransferase synthesizes phosphatidylglycerophosphate (PGP). Sixth, phosphatidylglycerophosphatase and protein-tyrosine phosphatase dephosphorylates PGP to form phosphatidylglycerol (PG). Last, cardiolipin synthase catalyzes the synthesis of cardiolipin by transferring a phosphatidyl group from a second CDP-diacylglycerol to PG. It requires a divalent metal cation cofactor.

## Reactions among these elements
1. Cytidine triphosphate + PA(22:5(4Z,7Z,10Z,13Z,16Z)/16:0) => Pyrophosphate + CDP-DG(22:5(4Z,7Z,10Z,13Z,16Z)/16:0); catalyst: Phosphatidate cytidylyltransferase 2 (CDS2)
2. Dihydroxyacetone phosphate + NADH => Glycerol 3-phosphate + NAD; catalyst: Glycerol-3-phosphate dehydrogenase [NAD(+)], cytoplasmic (GPD1)
3. CDP-DG(22:5(4Z,7Z,10Z,13Z,16Z)/16:0) + Glycerol 3-phosphate => PGP(22:5(4Z,7Z,10Z,13Z,16Z)/16:0) + Cytidine monophosphate; catalyst: CDP-diacylglycerol--glycerol-3-phosphate 3-phosphatidyltransferase, mitochondrial (PGS1)
4. Osbondoyl-CoA + Glycerol 3-phosphate => Coenzyme A + LysoPA(22:5(4Z,7Z,10Z,13Z,16Z)/0:0); catalyst: Glycerol-3-phosphate acyltransferase (GPAM)

## Proteins
Glycerol-3-phosphate dehydrogenase [NAD(+)], cytoplasmic (GPD1, P21695); 1-Acyl-sn-glycerol-3-phosphate acyltransferase epsilon (AGPAT5, Q9NUQ2); Phosphatidate cytidylyltransferase 2 (CDS2, O95674); CDP-diacylglycerol--glycerol-3-phosphate 3-phosphatidyltransferase, mitochondrial (PGS1, Q32NB8); Phosphatidylglycerophosphatase and protein-tyrosine phosphatase 1 (PTPMT1, Q8WUK0); Cardiolipin synthase (CRLS1, Q9UJA2); Glycerol-3-phosphate acyltransferase

## Genes in the diagram
GPAM

## Metabolites
CDP-DG(16:0/16:1(9Z)); CDP-DG(22:5(4Z,7Z,10Z,13Z,16Z)/16:0); Coenzyme A; Cytidine monophosphate; Cytidine triphosphate; Dihydroxyacetone phosphate; Glycerol 3-phosphate; Hydrogen Ion; LysoPA(22:5(4Z,7Z,10Z,13Z,16Z)/0:0); NAD; NADH; Osbondoyl-CoA; PA(22:5(4Z,7Z,10Z,13Z,16Z)/16:0); PG(16:0/16:0); PGP(22:5(4Z,7Z,10Z,13Z,16Z)/16:0); Phosphate; Pyrophosphate; Water

## References
PMID 16678169, PMID 21173190, PMID 22409430, PMID 18238778, PMID 16460752, PMID 24549054, PMID 7772607, PMID 14702039, PMID 17974005